One subsystem of 189426.0 (lanl/friendlyNets), a genome-scale metabolic model of Paenibacillus odorifer: 6 reactions and 1 gene.
The model file names no subsystems; reactions are grouped by the subsystem or pathway that their identifiers have in BiGG, VMH, KEGG or MetaCyc, so a group may be only a fragment of its pathway.

1. Biotin:CoA ligase (AMP-forming), EC 6.2.1.11, 6.3.4.10, 6.3.4.11
   BIOT + ATP => PPi + Biotinyl-5-AMP  (cytosol)
   Genes: AIQ74552.1

2. Biotinyl-5'-AMP:apo-[carboxylase] ligase (AMP-forming), EC 6.3.4.10, 6.3.4.11, 6.3.4.15
   Biotinyl-5-AMP + Apo-[carboxylase] <=> AMP + H+ + Holo-[carboxylase]  (cytosol)
   Genes: AIQ74552.1

3. pimelyl-[acyl-carrier protein] methyl ester hydrolase, EC 3.1.1.85
   O-[S-(6-methoxycarbonylhexanoyl)pantetheine-4'-phosphoryl]-L-serine(1-) residue + H2O => 7-Hydroxy-7-oxoheptanoyl-[acyl-carrier protein] + Methanol  (cytosol)

4. RXN-11484, EC 2.3.1.47
   L-Alanine + H+ + 7-Hydroxy-7-oxoheptanoyl-[acyl-carrier protein] => CO2 + 8-Amino-7-oxononanoate + ACP  (cytosol)

5. S-Adenosyl-L-methionine:8-amino-7-oxononanoate aminotransferase, EC 2.6.1.62
   8-Amino-7-oxononanoate + S-Adenosyl-L-methionine => 7-8-Diaminononanoate + S-Adenosyl-4-methylthio-2-oxobutanoate  (cytosol)

6. 7,8-Diaminononanoate:carbon-dioxide cyclo-ligase, EC 6.3.3.3
   ATP + CO2 + 7-8-Diaminononanoate => Dethiobiotin + ADP + Phosphate + 3 H+  (cytosol)

Subsystem: Biotin metabolism